# Aminoacyl-tRNA biosynthesis - Alkalihalobacillus sp. AL-G
KEGG pathway alkg00970
Organism: Alkalihalobacillus sp. AL-G (Prokaryotes > Bacteria > Bacilli > Alkalihalobacillus)
Projected from a reference pathway through KEGG orthologs, so not all of it need apply to this organism.
Only part of this genome's gene assignments is listed here.
Class: Genetic Information Processing > Translation

[Reactions]
* L-Tyrosine => L-Tyrosyl-tRNA(Tyr). ATP + L-Tyrosine + tRNA(Tyr) <=> AMP + Diphosphate + L-Tyrosyl-tRNA(Tyr) (R02918, EC 6.1.1.1). Catalysed by tyrosyl-tRNA synthetase: tyrS (MOJ78_15395).
* L-Alanine => L-Alanyl-tRNA. ATP + L-Alanine + tRNA(Ala) <=> AMP + Diphosphate + L-Alanyl-tRNA (R03038, EC 6.1.1.7). Catalysed by alanyl-tRNA synthetase: alaS (MOJ78_14325).
* L-Arginine => L-Arginyl-tRNA(Arg). ATP + L-Arginine + tRNA(Arg) <=> AMP + Diphosphate + L-Arginyl-tRNA(Arg) (R03646, EC 6.1.1.19). Catalysed by arginyl-tRNA synthetase: argS (MOJ78_01520), argS (MOJ78_19780).
* L-Asparagine => L-Asparaginyl-tRNA(Asn). ATP + L-Asparagine + tRNA(Asn) <=> AMP + Diphosphate + L-Asparaginyl-tRNA(Asn) (R03648, EC 6.1.1.22). Catalysed by asparaginyl-tRNA synthetase: asnS (MOJ78_12155).
* L-Asparaginyl-tRNA(Asn) => L-Aspartyl-tRNA(Asn). L-Asparaginyl-tRNA(Asn) + L-Glutamate + Orthophosphate + ADP <=> L-Aspartyl-tRNA(Asn) + L-Glutamine + ATP + H2O (R04212, EC 6.3.5.6). Catalysed by aspartyl-tRNA(Asn)/glutamyl-tRNA(Gln) amidotransferase subunit A: gatA (MOJ78_02210); aspartyl-tRNA(Asn)/glutamyl-tRNA(Gln) amidotransferase subunit B: gatB (MOJ78_02215); aspartyl-tRNA(Asn)/glutamyl-tRNA(Gln) amidotransferase subunit C: gatC (MOJ78_02205).
* L-Cysteine => L-Cysteinyl-tRNA(Cys). ATP + L-Cysteine + tRNA(Cys) <=> AMP + Diphosphate + L-Cysteinyl-tRNA(Cys) (R03650, EC 6.1.1.16). Catalysed by cysteinyl-tRNA synthetase: cysS (MOJ78_00740).
* L-Glutamate => L-Glutamyl-tRNA(Gln). ATP + L-Glutamate + tRNA(Gln) <=> AMP + Diphosphate + L-Glutamyl-tRNA(Gln) (R03651, EC 6.1.1.24). Catalysed by nondiscriminating glutamyl-tRNA synthetase: gltX (MOJ78_00730).
* Glutaminyl-tRNA => L-Glutamyl-tRNA(Gln). Glutaminyl-tRNA + L-Glutamate + Orthophosphate + ADP <=> L-Glutamyl-tRNA(Gln) + L-Glutamine + ATP + H2O (R03905, EC 6.3.5.7). Catalysed by aspartyl-tRNA(Asn)/glutamyl-tRNA(Gln) amidotransferase subunit A: gatA; aspartyl-tRNA(Asn)/glutamyl-tRNA(Gln) amidotransferase subunit B: gatB; aspartyl-tRNA(Asn)/glutamyl-tRNA(Gln) amidotransferase subunit C: gatC.
* Glycine => Glycyl-tRNA(Gly). ATP + Glycine + tRNA(Gly) <=> AMP + Diphosphate + Glycyl-tRNA(Gly) (R03654, EC 6.1.1.14). Catalysed by glycyl-tRNA synthetase alpha chain: glyQ (MOJ78_13910); glycyl-tRNA synthetase beta chain: glyS (MOJ78_13905).
* L-Histidine => L-Histidyl-tRNA(His). ATP + L-Histidine + tRNA(His) <=> AMP + Diphosphate + L-Histidyl-tRNA(His) (R03655, EC 6.1.1.21). Catalysed by histidyl-tRNA synthetase: hisS (MOJ78_14395).
* L-Isoleucine => L-Isoleucyl-tRNA(Ile). ATP + L-Isoleucine + tRNA(Ile) <=> AMP + Diphosphate + L-Isoleucyl-tRNA(Ile) (R03656, EC 6.1.1.5). Catalysed by isoleucyl-tRNA synthetase: ileS (MOJ78_09445).
* L-Leucine => L-Leucyl-tRNA. ATP + L-Leucine + tRNA(Leu) <=> AMP + Diphosphate + L-Leucyl-tRNA (R03657, EC 6.1.1.4). Catalysed by leucyl-tRNA synthetase: leuS (MOJ78_15685).
* L-Lysine => L-Lysyl-tRNA. ATP + L-Lysine + tRNA(Lys) <=> AMP + Diphosphate + L-Lysyl-tRNA (R03658, EC 6.1.1.6). Catalysed by lysyl-tRNA synthetase, class II: lysS (MOJ78_00585), lysS (MOJ78_06635).
* L-Methionine => L-Methionyl-tRNA. ATP + L-Methionine + tRNA(Met) <=> AMP + Diphosphate + L-Methionyl-tRNA (R03659, EC 6.1.1.10). Catalysed by methionyl-tRNA synthetase: metG (MOJ78_00340).
* L-Methionyl-tRNA + 10-Formyltetrahydrofolate <=> Tetrahydrofolate + N-Formylmethionyl-tRNA (R03940, EC 2.1.2.9). Catalysed by methionyl-tRNA formyltransferase: fmt (MOJ78_09560).
* L-Phenylalanine => L-Phenylalanyl-tRNA(Phe). ATP + L-Phenylalanine + tRNA(Phe) <=> AMP + Diphosphate + L-Phenylalanyl-tRNA(Phe) (R03660, EC 6.1.1.20). Catalysed by phenylalanyl-tRNA synthetase alpha chain: pheS (MOJ78_15030); phenylalanyl-tRNA synthetase beta chain: pheT (MOJ78_15025).
* L-Proline => L-Prolyl-tRNA(Pro). ATP + L-Proline + tRNA(Pro) <=> AMP + Diphosphate + L-Prolyl-tRNA(Pro) (R03661, EC 6.1.1.15). Catalysed by prolyl-tRNA synthetase: proS (MOJ78_02230).
* L-Serine => L-Seryl-tRNA(Ser). ATP + L-Serine + tRNA(Ser) <=> AMP + Diphosphate + L-Seryl-tRNA(Ser) (R03662, EC 6.1.1.11). Catalysed by seryl-tRNA synthetase: serS (MOJ78_00085).
* L-Threonine => L-Threonyl-tRNA(Thr). ATP + L-Threonine + tRNA(Thr) <=> AMP + Diphosphate + L-Threonyl-tRNA(Thr) (R03663, EC 6.1.1.3). Catalysed by threonyl-tRNA synthetase: thrS (MOJ78_15085), thrS (MOJ78_15090).
* L-Tryptophan => L-Tryptophanyl-tRNA(Trp). ATP + L-Tryptophan + tRNA(Trp) <=> AMP + Diphosphate + L-Tryptophanyl-tRNA(Trp) (R03664, EC 6.1.1.2). Catalysed by tryptophanyl-tRNA synthetase: trpS (MOJ78_08500).
* L-Aspartate => L-Aspartyl-tRNA(Asp). tRNA(Asp) + L-Aspartate + ATP <=> L-Aspartyl-tRNA(Asp) + Diphosphate + AMP (R05577, EC 6.1.1.12). Catalysed by aspartyl-tRNA synthetase: aspS (MOJ78_14390).
* L-Glutamate => L-Glutamyl-tRNA(Glu). tRNA(Glu) + L-Glutamate + ATP <=> L-Glutamyl-tRNA(Glu) + Diphosphate + AMP (R05578, EC 6.1.1.24). Catalysed by nondiscriminating glutamyl-tRNA synthetase: gltX.
* L-Serine => L-Seryl-tRNA(Sec). ATP + L-Serine + tRNA(Sec) <=> AMP + Diphosphate + L-Seryl-tRNA(Sec) (R08218, EC 6.1.1.11). Catalysed by seryl-tRNA synthetase: serS.
* L-Seryl-tRNA(Sec) => L-Selenocysteinyl-tRNA(Sec). L-Seryl-tRNA(Sec) + Selenophosphoric acid <=> L-Selenocysteinyl-tRNA(Sec) + Orthophosphate (R08219, EC 2.9.1.1). Catalysed by L-seryl-tRNA(Ser) seleniumtransferase: selA (MOJ78_10470).

[Other genes on the map]
* MOJ78_03600: tRNA-Cys [K14222]
* MOJ78_03580: tRNA-Trp [K14235]
